Pathway: Mismatch repair - Salmonella enterica subsp. enterica serovar Paratyphi A ATCC9150
KEGG pathway spt03430
Organism: Salmonella enterica subsp. enterica serovar Paratyphi A ATCC9150 (Prokaryotes > Bacteria > Enterobacteria > Salmonella)
Projected from a reference pathway through KEGG orthologs, so not all of it need apply to this organism.
Class: Genetic Information Processing > Replication and repair

[Genes]
mutS (SPA2766): DNA mismatch repair protein [K03555]
mutL (SPA4176): DNA mismatch repair protein [K03572]
mutH (SPA2870): DNA mismatch repair protein [K03573]
uvrD (SPA3792): DNA helicase II [K03657; EC 5.6.2.4]
sbcB (SPA0804): exodeoxyribonuclease I [K01141; EC 3.1.11.1]
xseA (SPA0355): exodeoxyribonuclease large subunit [K03601; EC 3.1.11.6]
xseB (SPA2299): exodeoxyribonuclease small subunit [K03602; EC 3.1.11.6]
exoX (SPA0991): exodeoxyribonuclease X [K10857; EC 3.1.11.-]
recJ (SPA2910): single-stranded DNA-specific exonuclease [K07462; EC 3.1.-.-]
ssb (SPA4072): single-strand DNA-binding protein [K03111]
dnaE (SPA0238): DNA polymerase III, alpha chain [K02337; EC 2.7.7.7]
dnaN (SPA3681): DNA polymerase III beta-subunit [K02338; EC 2.7.7.7]
dnaX (SPA2238): DNA polymerase III subunits gamma and tau [K02343; EC 2.7.7.7]
holA (SPA2088): DNA polymerase III, delta subunit [K02340; EC 2.7.7.7]
holB (SPA1650): DNA polymerase III, delta' subunit [K02341; EC 2.7.7.7]
dnaQ (SPA2505): DNA polymerase III epsilon subunit [K02342; EC 2.7.7.7]
holE (SPA0993): DNA polymerase III, theta subunit [K02345; EC 2.7.7.7]
holC (SPA4277): DNA polymerase III, chi subunit [K02339; EC 2.7.7.7]
holD (SPA4371): DNA polymerase III, psi subunit [K02344; EC 2.7.7.7]
ligA (SPA0438): DNA ligase [K01972; EC 6.5.1.2]
yicF (SPA3591): putative DNA ligase [K01972; EC 6.5.1.2]
SPA2591: DNA adenine methylase [K06223; EC 2.1.1.72]
SPA2624: putative phage gene [K06223; EC 2.1.1.72]
dam (SPA3349): DNA adenine methylase [K06223; EC 2.1.1.72]
